Valine, leucine and isoleucine biosynthesis in Granulicella mallensis (strain ATCC BAA-1857 / DSM 23137 / MP5ACTX8)
Subsystem of Path2Models BMID000000140249, a genome-scale metabolic model of Granulicella mallensis (strain ATCC BAA-1857 / DSM 23137 / MP5ACTX8). It holds 24 reactions and 13 genes.
The model assigns no subsystems; reactions are grouped by the KEGG pathway of their KEGG reaction, so a group may be only a fragment of its pathway. Arrows are two-way because the pipeline did not curate directions.

reaction | equation | compartment | EC | gene rule | PMID
MNXR15483_i: R03898 | H2O + citraconate(2-) <-> D-erythro-3-methylmalate(2-) | intracellular | 4.2.1.35 | AciX8_1234 or AciX8_1235 | -
MNXR14719_i: (2R,3S)-3-methylmalate:NAD+ oxidoreductase | NADH(2-) + CO(2) + 2-oxobutanoate <-> D-erythro-3-methylmalate(2-) + NAD(+) | intracellular | 1.1.1.85, 1.1.1.n5 | AciX8_1237 | -
MNXR3132_i: 3-Isopropylmalate:NAD+ oxidoreductase | H(+) + NADH(2-) + (2S)-2-isopropyl-3-oxosuccinate(2-) <-> NAD(+) + (2R,3S)-3-isopropylmalate(2-) | intracellular | 1.1.1.85 | AciX8_1237 | -
MNXR3133_i: 3-Isopropylmalate hydro-lyase | (2R,3S)-3-isopropylmalate(2-) <-> 2-isopropylmaleate(2-) + H2O | intracellular | 4.2.1.33 | AciX8_1234 or AciX8_1235 | -
MNXR3134_i: 2-Isopropylmalate hydro-lyase | (2S)-2-isopropylmalate(2-) <-> 2-isopropylmaleate(2-) + H2O | intracellular | 4.2.1.33 | AciX8_1234 or AciX8_1235 | -
MNXR5732_i: L-leucine:NAD+ oxidoreductase (deaminating) | H(+) + NADH(2-) + NH4(+) + 4-methyl-2-oxopentanoate <-> L-leucine zwitterion + H2O + NAD(+) | intracellular | 1.4.1.9 | AciX8_0599 | -
MNXR31792_i: L-Leucine:2-oxoglutarate aminotransferase | 4-methyl-2-oxopentanoate + L-glutamate <-> L-leucine zwitterion + 2-oxoglutarate | intracellular | 2.6.1.42, 2.6.1.6, 2.6.1.67 | AciX8_0599 | -
MNXR32586_i: L-Valine:2-oxoglutarate aminotransferase | 3-methyl-2-oxobutanoate + L-glutamate <-> L-valine zwitterion + 2-oxoglutarate | intracellular | 2.6.1.42, 2.6.1.6 | AciX8_0599 | -
MNXR31743_i: L-Isoleucine:2-oxoglutarate aminotransferase | 2-oxoglutarate + L-isoleucine zwitterion <-> (S)-3-methyl-2-oxovalerate + L-glutamate | intracellular | 2.6.1.42, 2.6.1.67 | AciX8_0599 | -
MNXR1536_i: (R)-2,3-Dihydroxy-3-methylpentanoate hydro-lyase | H2O + (S)-3-methyl-2-oxovalerate <-> (2R,3R)-2,3-dihydroxy-3-methylpentanoate | intracellular | 4.2.1.9 | AciX8_1233 | -
MNXR15892_i: (R)-2,3-Dihydroxy-3-methylpentanoate:NADP+ oxidoreductase (isomerizing) | H(+) + (R)-3-hydroxy-3-methyl-2-oxopentanoate + NADPH <-> (2R,3R)-2,3-dihydroxy-3-methylpentanoate + NADP(+) | intracellular | 1.1.1.86 | AciX8_1228 | -
MNXR15675_i: (R)-2,3-Dihydroxy-3-methylbutanoate:NADP+ oxidoreductase (isomerizing) | H(+) + 3-hydroxy-3-methyl-2-oxobutanoate + NADPH <-> NADP(+) + 2,3-dihydroxy-3-methylbutanoate | intracellular | 1.1.1.86 | AciX8_1228 | -
MNXR1535_i: 2,3-Dihydroxy-3-methylbutanoate hydro-lyase | 2,3-dihydroxy-3-methylbutanoate <-> H2O + 3-methyl-2-oxobutanoate | intracellular | 4.2.1.9 | AciX8_1233 | -
MNXR3135_i: acetyl-CoA:3-methyl-2-oxobutanoate C-acetyltransferase (thioester-hydrolysing, carboxymethyl-forming) | H2O + acetyl-CoA(4-) + 3-methyl-2-oxobutanoate <-> H(+) + CoA + (2S)-2-isopropylmalate(2-) | intracellular | 2.3.3.13, 4.1.3.12 | AciX8_1238 | -
MNXR5342_i: L-Valine:pyruvate aminotransferase | 3-methyl-2-oxobutanoate + L-alanine zwitterion <-> L-valine zwitterion + pyruvate | intracellular | 2.6.1.66 | AciX8_0599 | -
MNXR385_i: pyruvate:2-oxobutanoate acetaldehydetransferase (decarboxylating) | H(+) + 2-oxobutanoate + pyruvate <-> (S)-2-hydroxy-2-ethyl-3-oxobutanoate + CO(2) | intracellular | 2.2.1.6, 4.1.3.18 | AciX8_1229 or AciX8_1231 or AciX8_2828 or AciX8_3331 | -
MNXR15893_i: (S)-2-Aceto-2-hydroxybutanoate:NADP+ oxidoreductase (isomerizing) | (S)-2-hydroxy-2-ethyl-3-oxobutanoate <-> (R)-3-hydroxy-3-methyl-2-oxopentanoate | intracellular | 1.1.1.86, 5.4.99.3 | AciX8_1228 | -
MNXR392_i: pyruvate:pyruvate acetaldehydetransferase (decarboxylating) | H(+) + 2 pyruvate <-> CO(2) + 2-acetyllactate | intracellular | 2.2.1.6, 4.1.3.18 | AciX8_1229 or AciX8_1231 or AciX8_2828 or AciX8_3331 | -
MNXR6714_i: 2-Acetolactate methylmutase | 3-hydroxy-3-methyl-2-oxobutanoate <-> 2-acetyllactate | intracellular | 1.1.1.86, 5.4.99.3 | AciX8_1228 | -
MNXR3962_i: R01652 | H(+) + (2S)-2-isopropyl-3-oxosuccinate(2-) <-> CO(2) + 4-methyl-2-oxopentanoate | intracellular | 1.1.1.85 | AciX8_1237 | -
MNXR14818_i: L-Valine:NAD+ oxidoreductase(deaminating) | H(+) + NADH(2-) + NH4(+) + 3-methyl-2-oxobutanoate <-> L-valine zwitterion + H2O + NAD(+) | intracellular | 1.4.1.23, 1.4.1.9 | AciX8_0599 | -
MNXR14982_i: L-Isoleucine:NAD+ oxidoreductase(deaminating) | H2O + L-isoleucine zwitterion + NAD(+) <-> H(+) + NADH(2-) + NH4(+) + (S)-3-methyl-2-oxovalerate | intracellular | 1.4.1.9 | AciX8_0599 | -
MNXR5058_i: L-threonine ammonia-lyase (2-oxobutanoate-forming) | NH4(+) + 2-oxobutanoate <-> L-threonine zwitterion | intracellular | 4.3.1.19 | AciX8_0075 or AciX8_4250 | -
MNXR7636_i: (R)-2-Methylmalate hydro-lyase | H2O + citraconate(2-) <-> D-citramalate(2-) | intracellular | 4.2.1.35 | AciX8_1234 or AciX8_1235 | -

Genes: AciX8_0075, AciX8_4250, AciX8_0599, AciX8_1234, AciX8_1235, AciX8_1237, AciX8_1228, AciX8_1238, AciX8_1233, AciX8_1229, AciX8_1231, AciX8_2828, AciX8_3331